AGORA 1.03 Succinivibrio dextrinosolvens H5: Glycerophospholipid metabolism (part 2 of 2)
Organism: Succinivibrio dextrinosolvens H5
169 reactions and 17 genes.

- Glycerol 3-phosphate + H+ + fa1coa,Iso-C14:0 CoA Isotetradecanoyl-CoA => 1-isotetradecanoyl-sn-glycerol 3-phosphate (12-methyl-tridecanoyl, iso-C14) + CoA in the cytosol. isotetradecanoyl-glycerol-3-phosphate O-acyltransferase, encoded by g.244674.CDS.336 or (unknown gene and g.244674.CDS.378).
- 1-isotetradecanoyl-sn-glycerol 3-phosphate (12-methyl-tridecanoyl, iso-C14) + fa1coa,Iso-C14:0 CoA Isotetradecanoyl-CoA => CoA + H+ + 1,2-diisotetradecanoyl-sn-glycerol 3-phosphate (12-methyl-tridecanoyl, iso-C14) in the cytosol. isotetradecanoyl-1-acylglycerol-3-phosphate O-acyltransferase, encoded by g.244674.CDS.203.
- CTP + H+ + 1,2-diisotetradecanoyl-sn-glycerol 3-phosphate (12-methyl-tridecanoyl, iso-C14) => CDP-1,2-diisotetradecanoylglycerol (12-methyl-tridecanoyl, iso-C14) + Diphosphate in the cytosol. isotetradecanoyl-phosphatidate cytidylyltransferase, encoded by g.244674.CDS.893.
- CDP-1,2-diisotetradecanoylglycerol (12-methyl-tridecanoyl, iso-C14) + Glycerol 3-phosphate => CMP + H+ + Phosphatidylglycerophosphate (12-methyltridecanoyl, iso-C14) in the cytosol. isotetradecanoyl-CDPdiacylglycerolsn-glycerol-3-phosphate 3-phosphatidyltransferase, encoded by g.244674.CDS.263.
- H2O + Phosphatidylglycerophosphate (12-methyltridecanoyl, iso-C14) => Phosphatidylglycerol (12-methyltridecanoyl, iso-C14) + phosphate in the cytosol. isotetradecanoyl-Phosphatidylglycerophosphate phosphohydrolase, encoded by g.244674.CDS.1782.
- CDP-1,2-diisotetradecanoylglycerol (12-methyl-tridecanoyl, iso-C14) + L-serine => CMP + H+ + Phosphatidylserine (12-methyl-tridecanoyl, iso-C14) in the cytosol. isotetradecanoyl-CDPdiacylglycerol-serine O-phosphatidyltransferase, encoded by g.244674.CDS.1823.
- H+ + Phosphatidylserine (12-methyl-tridecanoyl, iso-C14) => CO2 + Phosphatidylethanolamine (12-methyl-tridecanoyl, iso-C14) in the cytosol. isotetradecanoyl-phosphatidylserine decarboxylase, encoded by g.244674.CDS.1808.
- Glycerol 3-phosphate + H+ + fa3coa,Iso-C15:0 CoA Isopentadecanoyl-CoA => 1-isopentadecanoyl-sn-glycerol 3-phosphate (13-methyl-tetradecanoyl, iso-C15) + CoA in the cytosol. isopentadecanoyl-glycerol-3-phosphate O-acyltransferase, encoded by g.244674.CDS.336 or (unknown gene and g.244674.CDS.378).
- 1-isopentadecanoyl-sn-glycerol 3-phosphate (13-methyl-tetradecanoyl, iso-C15) + fa3coa,Iso-C15:0 CoA Isopentadecanoyl-CoA => CoA + H+ + 1,2-diisopentadecanoyl-sn-glycerol 3-phosphate (13-methyl-tetradecanoyl, iso-C15) in the cytosol. isopentadecanoyl-1-acylglycerol-3-phosphate O-acyltransferase, encoded by g.244674.CDS.203.
- CTP + H+ + 1,2-diisopentadecanoyl-sn-glycerol 3-phosphate (13-methyl-tetradecanoyl, iso-C15) => CDP-1,2-diisopentadecanoylglycerol (13-methyl-tetradecanoyl, iso-C15) + Diphosphate in the cytosol. isopentadecanoyl-phosphatidate cytidylyltransferase, encoded by g.244674.CDS.893.
- CDP-1,2-diisopentadecanoylglycerol (13-methyl-tetradecanoyl, iso-C15) + Glycerol 3-phosphate => CMP + H+ + Phosphatidylglycerophosphate (13-methyltetradecanoyl, iso-C15) in the cytosol. isopentadecanoyl-CDPdiacylglycerolsn-glycerol-3-phosphate 3-phosphatidyltransferase, encoded by g.244674.CDS.263.
- H2O + Phosphatidylglycerophosphate (13-methyltetradecanoyl, iso-C15) => Phosphatidylglycerol (13-methyltetradecanoyl, iso-C15) + phosphate in the cytosol. isopentadecanoyl-Phosphatidylglycerophosphate phosphohydrolase, encoded by g.244674.CDS.1782.
- CDP-1,2-diisopentadecanoylglycerol (13-methyl-tetradecanoyl, iso-C15) + L-serine => CMP + H+ + Phosphatidylserine (13-methyl-tetradecanoyl, iso-C15) in the cytosol. isopentadecanoyl-CDPdiacylglycerol-serine O-phosphatidyltransferase, encoded by g.244674.CDS.1823.
- H+ + Phosphatidylserine (13-methyl-tetradecanoyl, iso-C15) => CO2 + Phosphatidylethanolamine (13-methyl-tetradecanoyl, iso-C15) in the cytosol. isopentadecanoyl-phosphatidylserine decarboxylase, encoded by g.244674.CDS.1808.
- Glycerol 3-phosphate + H+ + fa6coa,Iso-C16:0 CoA Isohexadecanoyl-CoA => 1-isohexadecanoyl-sn-glycerol 3-phosphate (14-methyl-pentadecanoyl, iso-C16) + CoA in the cytosol. isohexadecanoyl-glycerol-3-phosphate O-acyltransferase, encoded by g.244674.CDS.336 or (g.244674.CDS.378 and unknown gene).
- 1-isohexadecanoyl-sn-glycerol 3-phosphate (14-methyl-pentadecanoyl, iso-C16) + fa6coa,Iso-C16:0 CoA Isohexadecanoyl-CoA => CoA + H+ + 1,2-diisohexadecanoyl-sn-glycerol 3-phosphate (14-methyl-pentadecanoyl, iso-C16) in the cytosol. isohexadecanoyl-1-acylglycerol-3-phosphate O-acyltransferase, encoded by g.244674.CDS.203.
- CTP + H+ + 1,2-diisohexadecanoyl-sn-glycerol 3-phosphate (14-methyl-pentadecanoyl, iso-C16) => CDP-1,2-diisohexadecanoylglycerol (14-methyl-pentadecanoyl, iso-C16) + Diphosphate in the cytosol. isohexadecanoyl-phosphatidate cytidylyltransferase, encoded by g.244674.CDS.893.
- CDP-1,2-diisohexadecanoylglycerol (14-methyl-pentadecanoyl, iso-C16) + Glycerol 3-phosphate => CMP + H+ + Phosphatidylglycerophosphate (14-methylpentadecanoyl, iso-C16) in the cytosol. isohexadecanoyl-CDPdiacylglycerolsn-glycerol-3-phosphate 3-phosphatidyltransferase, encoded by g.244674.CDS.263.
- H2O + Phosphatidylglycerophosphate (14-methylpentadecanoyl, iso-C16) => Phosphatidylglycerol (14-methylpentadecanoyl, iso-C16) + phosphate in the cytosol. isohexadecanoyl-Phosphatidylglycerophosphate phosphohydrolase, encoded by g.244674.CDS.1782.
- CDP-1,2-diisohexadecanoylglycerol (14-methyl-pentadecanoyl, iso-C16) + L-serine => CMP + H+ + Phosphatidylserine (14-methyl-pentadecanoyl, iso-C16) in the cytosol. isohexadecanoyl-CDPdiacylglycerol-serine O-phosphatidyltransferase, encoded by g.244674.CDS.1823.
- H+ + Phosphatidylserine (14-methyl-pentadecanoyl, iso-C16) => CO2 + Phosphatidylethanolamine (14-methyl-pentadecanoyl, iso-C16) in the cytosol. isohexadecanoyl-phosphatidylserine decarboxylase, encoded by g.244674.CDS.1808.
- Glycerol 3-phosphate + fa11coa, Iso-C17:0 CoA Isoheptadecanoyl-CoA => 1-isoheptadecanoyl-sn-glycerol 3-phosphate (15-methyl-hexadecanoyl, iso-C17) + CoA in the cytosol. isoheptadecanoyl-glycerol-3-phosphate O-acyltransferase, encoded by g.244674.CDS.336 or (g.244674.CDS.378 and unknown gene).
- 1-isoheptadecanoyl-sn-glycerol 3-phosphate (15-methyl-hexadecanoyl, iso-C17) + fa11coa, Iso-C17:0 CoA Isoheptadecanoyl-CoA => CoA + 1,2-diisoheptadecanoyl-sn-glycerol 3-phosphate (15-methyl-hexadecanoyl, iso-C17) in the cytosol. isoheptadecanoyl-1-acylglycerol-3-phosphate O-acyltransferase, encoded by g.244674.CDS.203.
- CTP + H+ + 1,2-diisoheptadecanoyl-sn-glycerol 3-phosphate (15-methyl-hexadecanoyl, iso-C17) => CDP-1,2-diisoheptadecanoylglycerol (15-methyl-hexadecanoyl, iso-C17) + Diphosphate in the cytosol. isoheptadecanoyl-phosphatidate cytidylyltransferase, encoded by g.244674.CDS.893.
- CDP-1,2-diisoheptadecanoylglycerol (15-methyl-hexadecanoyl, iso-C17) + Glycerol 3-phosphate => CMP + H+ + Phosphatidylglycerophosphate (15-methyl-hexadecanoyl, iso-C17) in the cytosol. isoheptadecanoyl-CDPdiacylglycerolsn-glycerol-3-phosphate 3-phosphatidyltransferase, encoded by g.244674.CDS.263.
- H2O + Phosphatidylglycerophosphate (15-methyl-hexadecanoyl, iso-C17) => Phosphatidylglycerol (15-methyl-hexadecanoyl, iso-C17) + phosphate in the cytosol. isoheptadecanoyl-Phosphatidylglycerophosphate phosphohydrolase, encoded by g.244674.CDS.1782.
- CDP-1,2-diisoheptadecanoylglycerol (15-methyl-hexadecanoyl, iso-C17) + L-serine => CMP + H+ + Phosphatidylserine (15-methyl-hexadecanoyl, iso-C17) in the cytosol. isoheptadecanoyl-CDPdiacylglycerol-serine O-phosphatidyltransferase, encoded by g.244674.CDS.1823.
- H+ + Phosphatidylserine (15-methyl-hexadecanoyl, iso-C17) => CO2 + Phosphatidylethanolamine (15-methyl-hexadecanoyl, iso-C17) in the cytosol. isoheptadecanoyl-phosphatidylserine decarboxylase, encoded by g.244674.CDS.1808.
- CTP + Glycerol 3-phosphate + H+ => CDPglycerol + Diphosphate in the cytosol. glycerol-3-phosphate cytidylyltransferase (EC 2.7.7.39), encoded by g.244674.CDS.783 or g.244674.CDS.2235.
- Glycerol 3-phosphate + NAD+ <=> Dihydroxyacetone phosphate + H+ + NADH in the cytosol. Glycerol-3-Phosphate Dehydrogenase (NAD) (EC 1.1.1.8, 1.1.1.94), encoded by g.244674.CDS.1371 or g.244674.CDS.1371.
- Glycerol 3-phosphate + NADP+ <=> Dihydroxyacetone phosphate + H+ + NADPH in the cytosol. glycerol-3-phosphate dehydrogenase (NADP) (EC 1.1.1.94), encoded by g.244674.CDS.1371 or g.244674.CDS.1371.
- CDP-1,2-dioctadecanoylglycerol + L-serine => CMP + H+ + phosphatidylserine (dioctadecanoyl, n-C18:0) in the cytosol. Phosphatidylserine syntase (n-C18:0) (EC 2.7.8.8), encoded by g.244674.CDS.1823.
- H+ + phosphatidylserine (dioctadecanoyl, n-C18:0) => CO2 + phosphatidylethanolamine (dioctadecanoyl, n-C18:0) in the cytosol. Phosphatidylserine decarboxylase (n-C18:0) (EC 4.1.1.65), encoded by g.244674.CDS.1808.
- 1,2-Diacyl-sn-glycerol (didodecanoyl, n-C12:0) + ATP => ADP + H+ + 1,2-didodecanoyl-sn-glycerol 3-phosphate in the cytosol. diacylglycerol kinase (n-C12:0), encoded by g.244674.CDS.721.
- 1,2-Diacyl-sn-glycerol (ditetradecanoyl, n-C14:0) + ATP => ADP + H+ + 1,2-ditetradecanoyl-sn-glycerol 3-phosphate in the cytosol. diacylglycerol kinase (n-C14:0), encoded by g.244674.CDS.721.
- 1,2-Diacyl-sn-glycerol (ditetradec-7-enoyl, n-C14:1) + ATP => ADP + H+ + 1,2-ditetradec-7-enoyl-sn-glycerol 3-phosphate in the cytosol. diacylglycerol kinase (n-C14:1), encoded by g.244674.CDS.721.
- 1,2-Diacyl-sn-glycerol (dihexadecanoyl, n-C16:0) + ATP => ADP + H+ + 1,2-dihexadecanoyl-sn-glycerol 3-phosphate in the cytosol. diacylglycerol kinase (n-C16:0) (EC 2.7.1.107), encoded by g.244674.CDS.721.
- 1,2-Diacyl-sn-glycerol (dihexadec-9-enoyl, n-C16:1) + ATP => ADP + H+ + 1,2-dihexadec-9-enoyl-sn-glycerol 3-phosphate in the cytosol. diacylglycerol kinase (n-C16:1), encoded by g.244674.CDS.721.
- 1,2-Diacyl-sn-glycerol (dioctadecanoyl, n-C18:0) + ATP => ADP + H+ + 1,2-dioctadecanoyl-sn-glycerol 3-phosphate in the cytosol. diacylglycerol kinase (n-C18:0), encoded by g.244674.CDS.721.
- 1,2-Diacyl-sn-glycerol (dioctadec-11-enoyl, n-C18:1) + ATP => ADP + H+ + 1,2-dioctadec-11-enoyl-sn-glycerol 3-phosphate in the cytosol. diacylglycerol kinase (n-C18:1), encoded by g.244674.CDS.721.
- 1,2-Dianteisoheptadecanoyl-sn-glycerol + ATP => ADP + H+ + 1,2-dianteisoheptadecanoyl-sn-glycerol 3-phosphate (14-methyl-hexadecanoyl, anteiso-C17) in the cytosol. anteisoheptadecanoyl-Diacylglycerol kinase, encoded by g.244674.CDS.721.
- 1,2-Dianteisopentadecanoyl-sn-glycerol + ATP => ADP + H+ + 1,2-dianteisopentadecanoyl-sn-glycerol 3-phosphate (12-methyl-tetradecanoyl, anteiso-C15) in the cytosol. anteisopentadecanoyl-Diacylglycerol kinase, encoded by g.244674.CDS.721.
- 1,2-Diisoheptadecanoyl-sn-glycerol + ATP => ADP + H+ + 1,2-diisoheptadecanoyl-sn-glycerol 3-phosphate (15-methyl-hexadecanoyl, iso-C17) in the cytosol. isoheptadecanoyl-Diacylglycerol kinase, encoded by g.244674.CDS.721.
- 1,2-Diisohexadecanoyl-sn-glycerol + ATP => ADP + H+ + 1,2-diisohexadecanoyl-sn-glycerol 3-phosphate (14-methyl-pentadecanoyl, iso-C16) in the cytosol. isohexadecanoyl-Diacylglycerol kinase, encoded by g.244674.CDS.721.
- 1,2-Diisopentadecanoyl-sn-glycerol + ATP => ADP + H+ + 1,2-diisopentadecanoyl-sn-glycerol 3-phosphate (13-methyl-tetradecanoyl, iso-C15) in the cytosol. isopentadecanoyl-Diacylglycerol kinase, encoded by g.244674.CDS.721.
- 1,2-Diisotetradecanoyl-sn-glycerol + ATP => ADP + H+ + 1,2-diisotetradecanoyl-sn-glycerol 3-phosphate (12-methyl-tridecanoyl, iso-C14) in the cytosol. isotetradecanoyl-Diacylglycerol kinase, encoded by g.244674.CDS.721.
- 1-Acyl-sn-glycero-3-phosphoethanolamine (n-C12:0) + H2O => laurate + sn-Glycero-3-phosphoethanolamine + H+ in the cytosol. Lysophospholipase L1 (2-acylglycerophosphoethanolamine, n-C12:0), encoded by g.244674.CDS.1459 or g.244674.CDS.1133.
- 1-Acyl-sn-glycero-3-phosphoethanolamine (n-C14:0) + H2O => sn-Glycero-3-phosphoethanolamine + H+ + tetradecanoate (n-C14:0) in the cytosol. Lysophospholipase L1 (2-acylglycerophosphoethanolamine, n-C14:0), encoded by g.244674.CDS.1133 or g.244674.CDS.1459.
- 1-Acyl-sn-glycero-3-phosphoethanolamine (n-C14:1) + H2O => sn-Glycero-3-phosphoethanolamine + H+ + tetradecenoate (n-C14:1) in the cytosol. Lysophospholipase L1 (2-acylglycerophosphoethanolamine, n-C14:1), encoded by g.244674.CDS.1459 or g.244674.CDS.1133.
- 1-Acyl-sn-glycero-3-phosphoethanolamine (n-C16:0) + H2O => sn-Glycero-3-phosphoethanolamine + H+ + Hexadecanoate (n-C16:0) in the cytosol. Lysophospholipase L1 (2-acylglycerophosphoethanolamine, n-C16:0), encoded by g.244674.CDS.1133 or g.244674.CDS.1459.
- 1-Acyl-sn-glycero-3-phosphoethanolamine (n-C16:1) + H2O => sn-Glycero-3-phosphoethanolamine + H+ + Hexadecenoate (n-C16:1) in the cytosol. Lysophospholipase L1 (2-acylglycerophosphoethanolamine, n-C16:1), encoded by g.244674.CDS.1459 or g.244674.CDS.1133.
- 1-Acyl-sn-glycero-3-phosphoethanolamine (n-C18:0) + H2O => sn-Glycero-3-phosphoethanolamine + H+ + octadecanoate (n-C18:0) in the cytosol. Lysophospholipase L1 (2-acylglycerophosphoethanolamine, n-C18:0), encoded by g.244674.CDS.1133 or g.244674.CDS.1459.
- 1-Acyl-sn-glycero-3-phosphoethanolamine (n-C18:1) + H2O => sn-Glycero-3-phosphoethanolamine + H+ + octadecenoate (n-C18:1) in the cytosol. Lysophospholipase L1 (2-acylglycerophosphoethanolamine, n-C18:1), encoded by g.244674.CDS.1133 or g.244674.CDS.1459.
- 1-Acyl-sn-glycero-3-phosphoglycerol (n-C12:0) + H2O => laurate + Glycerophosphoglycerol + H+ in the cytosol. Lysophospholipase L1 (2-acylglycerophosphoglycerol, n-C12:0), encoded by g.244674.CDS.1133 or g.244674.CDS.1459.
- 1-Acyl-sn-glycero-3-phosphoglycerol (n-C14:0) + H2O => Glycerophosphoglycerol + H+ + tetradecanoate (n-C14:0) in the cytosol. Lysophospholipase L1 (2-acylglycerophosphoglycerol, n-C14:0), encoded by g.244674.CDS.1459 or g.244674.CDS.1133.
- 1-Acyl-sn-glycero-3-phosphoglycerol (n-C14:1) + H2O => Glycerophosphoglycerol + H+ + tetradecenoate (n-C14:1) in the cytosol. Lysophospholipase L1 (2-acylglycerophosphoglycerol, n-C14:1), encoded by g.244674.CDS.1459 or g.244674.CDS.1133.
- 1-Acyl-sn-glycero-3-phosphoglycerol (n-C16:0) + H2O => Glycerophosphoglycerol + H+ + Hexadecanoate (n-C16:0) in the cytosol. Lysophospholipase L1 (2-acylglycerophosphoglycerol, n-C16:0), encoded by g.244674.CDS.1459 or g.244674.CDS.1133.
- 1-Acyl-sn-glycero-3-phosphoglycerol (n-C16:1) + H2O => Glycerophosphoglycerol + H+ + Hexadecenoate (n-C16:1) in the cytosol. Lysophospholipase L1 (2-acylglycerophosphoglycerol, n-C16:1), encoded by g.244674.CDS.1133 or g.244674.CDS.1459.
- 1-Acyl-sn-glycero-3-phosphoglycerol (n-C18:0) + H2O => Glycerophosphoglycerol + H+ + octadecanoate (n-C18:0) in the cytosol. Lysophospholipase L1 (2-acylglycerophosphoglycerol, n-C18:0), encoded by g.244674.CDS.1133 or g.244674.CDS.1459.
- 1-Acyl-sn-glycero-3-phosphoglycerol (n-C18:1) + H2O => Glycerophosphoglycerol + H+ + octadecenoate (n-C18:1) in the cytosol. Lysophospholipase L1 (2-acylglycerophosphoglycerol, n-C18:1), encoded by g.244674.CDS.1459 or g.244674.CDS.1133.
- 2-dodecanoyl-sn-glycerol 3-phosphate + H2O => laurate + Glycerol 3-phosphate + 2 H+ in the cytosol. Lysophospholipase L2 (2-acylglycerophosphotidate, n-C12:0) (EC 3.1.1.5), encoded by g.244674.CDS.1133 or g.244674.CDS.1459.
- 2-tetradecanoyl-sn-glycerol 3-phosphate + H2O => Glycerol 3-phosphate + 2 H+ + tetradecanoate (n-C14:0) in the cytosol. Lysophospholipase L2 (2-acylglycerophosphotidate, n-C14:0) (EC 3.1.1.5), encoded by g.244674.CDS.1133 or g.244674.CDS.1459.
- 2-tetradec-7-enoyl-sn-glycerol 3-phosphate + H2O => Glycerol 3-phosphate + 2 H+ + tetradecenoate (n-C14:1) in the cytosol. Lysophospholipase L2 (2-acylglycerophosphotidate, n-C14:1) (EC 3.1.1.5), encoded by g.244674.CDS.1133 or g.244674.CDS.1459.
- 2-hexadecanoyl-sn-glycerol 3-phosphate + H2O => Glycerol 3-phosphate + 2 H+ + Hexadecanoate (n-C16:0) in the cytosol. Lysophospholipase L2 (2-acylglycerophosphotidate, n-C16:0) (EC 3.1.1.5), encoded by g.244674.CDS.1459 or g.244674.CDS.1133.
- 2-hexadec-9-enoyl-sn-glycerol 3-phosphate + H2O => Glycerol 3-phosphate + 2 H+ + Hexadecenoate (n-C16:1) in the cytosol. Lysophospholipase L2 (2-acylglycerophosphotidate, n-C16:1), encoded by g.244674.CDS.1133 or g.244674.CDS.1459.
- 2-octadecanoyl-sn-glycerol 3-phosphate + H2O => Glycerol 3-phosphate + 2 H+ + octadecanoate (n-C18:0) in the cytosol. Lysophospholipase L2 (2-acylglycerophosphotidate, n-C18:0) (EC 3.1.1.5), encoded by g.244674.CDS.1459 or g.244674.CDS.1133.
- 2-octadec-11-enoyl-sn-glycerol 3-phosphate + H2O => Glycerol 3-phosphate + 2 H+ + octadecenoate (n-C18:1) in the cytosol. Lysophospholipase L2 (2-acylglycerophosphotidate, n-C18:1), encoded by g.244674.CDS.1133 or g.244674.CDS.1459.
- 2-Acyl-sn-glycero-3-phosphoethanolamine (n-C12:0) + H2O => laurate + sn-Glycero-3-phosphoethanolamine + H+ in the cytosol. Lysophospholipase L2 (2-acylglycerophosphoethanolamine, n-C12:0), encoded by g.244674.CDS.1133 or g.244674.CDS.1459.
- 2-Acyl-sn-glycero-3-phosphoethanolamine (n-C14:0) + H2O => sn-Glycero-3-phosphoethanolamine + H+ + tetradecanoate (n-C14:0) in the cytosol. Lysophospholipase L2 (2-acylglycerophosphoethanolamine, n-C14:0), encoded by g.244674.CDS.1133 or g.244674.CDS.1459.
- 2-Acyl-sn-glycero-3-phosphoethanolamine (n-C14:1) + H2O => sn-Glycero-3-phosphoethanolamine + H+ + tetradecenoate (n-C14:1) in the cytosol. Lysophospholipase L2 (2-acylglycerophosphoethanolamine, n-C14:1), encoded by g.244674.CDS.1133 or g.244674.CDS.1459.
- 2-Acyl-sn-glycero-3-phosphoethanolamine (n-C16:0) + H2O => sn-Glycero-3-phosphoethanolamine + H+ + Hexadecanoate (n-C16:0) in the cytosol. Lysophospholipase L2 (2-acylglycerophosphoethanolamine, n-C16:0) (EC 3.1.1.5), encoded by g.244674.CDS.1459 or g.244674.CDS.1133.
- 2-Acyl-sn-glycero-3-phosphoethanolamine (n-C16:1) + H2O => sn-Glycero-3-phosphoethanolamine + H+ + Hexadecenoate (n-C16:1) in the cytosol. Lysophospholipase L2 (2-acylglycerophosphoethanolamine, n-C16:1), encoded by g.244674.CDS.1459 or g.244674.CDS.1133.
- 2-Acyl-sn-glycero-3-phosphoethanolamine (n-C18:0) + H2O => sn-Glycero-3-phosphoethanolamine + H+ + octadecanoate (n-C18:0) in the cytosol. Lysophospholipase L2 (2-acylglycerophosphoethanolamine, n-C18:0) (EC 3.1.1.5), encoded by g.244674.CDS.1133 or g.244674.CDS.1459.
- 2-Acyl-sn-glycero-3-phosphoethanolamine (n-C18:1) + H2O => sn-Glycero-3-phosphoethanolamine + H+ + octadecenoate (n-C18:1) in the cytosol. Lysophospholipase L2 (2-acylglycerophosphoethanolamine, n-C18:1), encoded by g.244674.CDS.1133 or g.244674.CDS.1459.
- 2-Acyl-sn-glycero-3-phosphoglycerol (n-C12:0) + H2O => laurate + Glycerophosphoglycerol + H+ in the cytosol. Lysophospholipase L2 (2-acylglycerophosphoglycerol, n-C12:0), encoded by g.244674.CDS.1133 or g.244674.CDS.1459.
- 2-Acyl-sn-glycero-3-phosphoglycerol (n-C14:0) + H2O => Glycerophosphoglycerol + H+ + tetradecanoate (n-C14:0) in the cytosol. Lysophospholipase L2 (2-acylglycerophosphoglycerol, n-C14:0), encoded by g.244674.CDS.1133 or g.244674.CDS.1459.
- 2-Acyl-sn-glycero-3-phosphoglycerol (n-C14:1) + H2O => Glycerophosphoglycerol + H+ + tetradecenoate (n-C14:1) in the cytosol. Lysophospholipase L2 (2-acylglycerophosphoglycerol, n-C14:1), encoded by g.244674.CDS.1459 or g.244674.CDS.1133.
- 2-Acyl-sn-glycero-3-phosphoglycerol (n-C16:0) + H2O => Glycerophosphoglycerol + H+ + Hexadecanoate (n-C16:0) in the cytosol. Lysophospholipase L2 (2-acylglycerophosphoglycerol, n-C16:0), encoded by g.244674.CDS.1459 or g.244674.CDS.1133.
- 2-Acyl-sn-glycero-3-phosphoglycerol (n-C16:1) + H2O => Glycerophosphoglycerol + H+ + Hexadecenoate (n-C16:1) in the cytosol. Lysophospholipase L2 (2-acylglycerophosphoglycerol, n-C16:1), encoded by g.244674.CDS.1459 or g.244674.CDS.1133.
- 2-Acyl-sn-glycero-3-phosphoglycerol (n-C18:0) + H2O => Glycerophosphoglycerol + H+ + octadecanoate (n-C18:0) in the cytosol. Lysophospholipase L2 (2-acylglycerophosphoglycerol, n-C18:0), encoded by g.244674.CDS.1133 or g.244674.CDS.1459.
- 2-Acyl-sn-glycero-3-phosphoglycerol (n-C18:1) + H2O => Glycerophosphoglycerol + H+ + octadecenoate (n-C18:1) in the cytosol. Lysophospholipase L2 (2-acylglycerophosphoglycerol, n-C18:1), encoded by g.244674.CDS.1459 or g.244674.CDS.1133.
- CTP + O-phosphonatoethanaminium(1-) + H+ => CDP-ethanolamine(1-) + Diphosphate in the cytosol. Phosphoethanolamine Cytidyltransferase (EC 2.7.7.14), encoded by g.244674.CDS.448.